One subsystem of metannogen (qiqiguana/candor), a genome-scale metabolic model of an organism or community that the file does not name: 12 reactions.
The model file names no subsystems; reactions are grouped by the subsystem or pathway that their identifiers have in BiGG, VMH, KEGG or MetaCyc, so a group may be only a fragment of its pathway.

reaction | equation | compartment | EC | gene rule | PMID
R Lactaldehyde:NAD+ 2 oxidoreductase | NAD+ + H2O + R Lactaldehyde ⇌ R Lactate + NADH | cytosol | - | - | -
R Lactaldehyde:NAD+ 2 oxidoreductase | NAD+ + H2O + R Lactaldehyde ⇌ R Lactate + NADH | mitochondrium | - | - | -
2 Oxopropanal:NADP+ oxidoreductase | Methylglyoxal + H2O + NADP+ ⇌ Pyruvate + NADPH | cytosol | - | - | -
NTP:pyruvate O2 phosphotransferase | Pyruvate + NTP ⇌ NDP + Phosphoenolpyruvate | cytosol | - | - | -
Acetyl CoA hydrolase | Acetyl_CoA + H2O → CoA + Acetate | mitochondrium | - | - | -
Acetyl CoA hydrolase | Acetyl_CoA + H2O → CoA + Acetate | peroxysome | - | - | -
S malate:NAD+ oxidoreductase decarboxylating | NAD+ + S Malate ⇌ Pyruvate + CO2 + H+ + NADH | mitochondrium | - | - | -
S Malate:NADP+ oxidoreductase oxaloacetate decarboxylating | S Malate + NADP+ → Pyruvate + CO2 + NADPH + H+ | cytosol | - | - | -
S Malate:NADP+ oxidoreductase oxaloacetate decarboxylating | S Malate + NADP+ → Pyruvate + CO2 + NADPH + H+ | mitochondrium | - | - | -
Acetyl CoA hydrolase | Acetyl_CoA + H2O → CoA + Acetate | cytosol | - | - | -
ATP:acetate_adenylyltransferase | ATP + Acetate → Diphosphate + Acetyl_adenylate | cytosol | - | - | -
acetyl adenylate:CoA acetyltransferase | Acetyl_adenylate + CoA ⇌ AMP + Acetyl_CoA | cytosol | - | - | -

Subsystem: Pyruvate metabolism